One subsystem of GCA_900447045.1 (dienerlab/2026_strain_course), a genome-scale metabolic model of an organism or community that the file does not name: 5 reactions and 2 genes.

1. glutamine racemase, EC 5.1.1.10, 5.1.1.1
   L-Glutamine <-> D-Glutamine  (cytosol)
   Genes: UAWH01000005_1_583 or UAWH01000015_1_36

2. serine racemase, EC 5.1.1.10, 5.1.1.1
   L-Serine <-> D-Serine  (cytosol)
   Genes: UAWH01000005_1_583 or UAWH01000015_1_36

3. ornithine racemase, EC 5.1.1.10, 5.1.1.1
   Ornithine <-> D-Ornithine  (cytosol)
   Genes: UAWH01000005_1_583 or UAWH01000015_1_36

4. 2-Amino-3-mercaptopropionic acid racemase, EC 5.1.1.10, 5.1.1.1
   L-Cysteine <-> D-Cysteine  (cytosol)
   Genes: UAWH01000005_1_583 or UAWH01000015_1_36

5. amino-acid racemase, EC 5.1.1.10, 5.1.1.1
   L-Amino acid <-> D-Amino acid  (cytosol)
   Genes: UAWH01000005_1_583 or UAWH01000015_1_36

Genes: UAWH01000005_1_583, UAWH01000015_1_36

Subsystem: PWY-8140